AGORA2 Pseudomonas aeruginosa PADK2 CF510: Pyrimidine synthesis
Organism: Pseudomonas aeruginosa PADK2 CF510
9 reactions and 23 genes.
Reactions are grouped by the subsystem they have in other AGORA2 strains.

reaction | equation | compartment | EC | gene rule | PMID
CBPS: Carbamoyl-Phosphate Synthase (Glutamine-Hydrolysing) | 2 ATP + L-glutamine + H2O + Bicarbonate => 2 ADP + Carbamoyl phosphate + L-glutamate + 2 H+ + phosphate | cytoplasm | 6.3.5.5 | 1134459.3.172_1.peg or 1134459.3.174_4.peg | -
ASPCT: aspartate carbamoyltransferase | L-aspartate + Carbamoyl phosphate => N-Carbamoyl-L-aspartate + H+ + phosphate | cytoplasm | 2.1.3.2 | 1134459.3.4565_5.peg | -
DHORTS: Dihydroorotase | (S)-dihydroorotate + H2O <=> N-Carbamoyl-L-aspartate + H+ | cytoplasm | 3.5.2.3 | 1134459.3.3524_6.peg or 1134459.3.4564_6.peg or 1134459.3.6004_6.peg | -
CTPS2: CTP Synthase (Glutamine) | ATP + L-glutamine + H2O + UTP => ADP + CTP + L-glutamate + 2 H+ + phosphate | cytoplasm | 6.3.4.2 | 1134459.3.3401_19.peg | -
DHORD2: dihydoorotic acid dehydrogenase (quinone8) | (S)-dihydroorotate + Ubiquinone-8 => Orotate + Ubiquinol-8 | cytoplasm | 1.3.5.2 | 1134459.3.1294_7.peg | -
OROTPT: Orotidine-5-phosphate pyrophosphate phosphoribosyltransferase | Orotate + 5-Phospho-alpha-D-ribose 1-diphosphate => Orotidine 5-phosphate + Diphosphate | cytoplasm | 2.4.2.10 | 1134459.3.2718_13.peg | -
OMPDC: Orotidine-5-Phosphate Decarboxylase | H+ + Orotidine 5-phosphate => CO2 + UMP | cytoplasm | 4.1.1.23 | 1134459.3.3833_14.peg | -
DHORD5: dihydroorotic acid (menaquinone-8) | (S)-dihydroorotate + Menaquinone 8 => Menaquinol 8 + Orotate | cytoplasm | 1.3.5.2 | 1134459.3.1294_7.peg | -
YUMPS: yUMP synthetase | alpha-D-Ribose 5-phosphate + uracil <=> H2O + Pseudouridine 5-phosphate | cytoplasm | 4.2.1.70 | (CF510_RS33905 and (CF510_RS37610 or CF510_RS39085)) or ((CF510_RS57875 or WP_003104143.1) and CF510_RS40145 and (CF510_RS60275 or WP_003114324.1) and CF510_RS38435 and (CF510_RS36760 or WP_003094686.1) and (WP_003113439.1 or CF510_RS38765)) | -

Genes: 1134459.3.4565_5.peg, 1134459.3.172_1.peg, 1134459.3.174_4.peg, 1134459.3.3401_19.peg, 1134459.3.1294_7.peg, 1134459.3.3524_6.peg, 1134459.3.4564_6.peg, 1134459.3.6004_6.peg, 1134459.3.3833_14.peg, 1134459.3.2718_13.peg, CF510_RS33905, CF510_RS37610, CF510_RS39085, CF510_RS57875, WP_003104143.1, CF510_RS40145, CF510_RS60275, WP_003114324.1, CF510_RS38435, CF510_RS36760, WP_003094686.1, WP_003113439.1, CF510_RS38765